De Novo Triacylglycerol Biosynthesis TG(14:0/18:0/22:6(4Z,7Z,10Z,13Z,16Z,19Z)) (SMP0016301, PW017176)

Organism: Homo sapiens
Category: Metabolic

Summary
A triglyceride (TG, triacylglycerol, TAG, or triacylglyceride) is an ester derived from glycerol and three fatty acids. Triglycerides are the main constituents of body fat in humans and other animals, as well as vegetable fat. They are also present in the blood to enable the bidirectional transference of adipose fat and blood glucose from the liver, and are a major component of human skin oils. (Wikipedia) De novo biosynthesis of triglycerides is also known as the phosphatidic acid pathway, and it is mainly associated with the liver and adipose tissue. All membrane-localized enzymes are coloured dark green in the image. First, dihydroxyacetone phosphate (or glycerone phosphate) from glycolysis is used by the cytosolic enzyme glycerol-3-phosphate dehydrogenase [NAD(+)] to synthesize sn-glycerol 3-phosphate. Second, the mitochondrial outer membrane enzyme glycerol-3-phosphate acyltransferase esterifies an acyl-group to the sn-1 position of sn-glycerol 3-phosphate to form 1-acyl-sn-glycerol 3-phosphate (lysophosphatidic acid or LPA). The next three steps are localized to the endoplasmic reticulum membrane. The enzyme 1-acyl-sn-glycerol-3-phosphate acyltransferase converts LPA into phosphatidic acid (1,2-diacyl-sn-glycerol 3-phosphate) by esterifying an acyl-group to the sn-2 position of the glycerol backbone. Next, magnesium-dependent phosphatidate phosphatase catalyzes the conversion of phosphatidic acid into diacylglycerol. Last, the enzyme diacylglycerol O-acyltransferase synthesizes triacylglycerol from diacylglycerol and a fatty acyl-CoA.

Reactions and transport
1. NADH + Dihydroxyacetone phosphate + Hydrogen Ion => NAD + Glycerol 3-phosphate; catalysed by Glycerol-3-phosphate dehydrogenase [NAD(+)], cytoplasmic (GPD1)
2. Tetradecanoyl-CoA + Glycerol 3-phosphate => Coenzyme A + LPA(14:0/0:0); catalysed by Glycerol-3-phosphate acyltransferase 1, mitochondrial (GPAM)
3. Stearoyl-CoA + LPA(14:0/0:0) => Coenzyme A + PA(14:0/18:0); catalysed by 1-acyl-sn-glycerol-3-phosphate acyltransferase alpha (AGPAT1)
4. Water + PA(14:0/18:0) => DG(14:0/18:0/0:0) + Phosphate; catalysed by Phosphatidate phosphatase LPIN1 (LPIN1)
5. Docosahexaenoyl-CoA + DG(14:0/18:0/0:0) => Coenzyme A + TG(14:0/18:0/22:6(4Z,7Z,10Z,13Z,16Z,19Z)); catalysed by Diacylglycerol O-acyltransferase 1 (DGAT1)

Linked pathways
Glycolysis via Dihydroxyacetone phosphate

Proteins
Glycerol-3-phosphate acyltransferase 1, mitochondrial (GPAM, Q9HCL2); Glycerol-3-phosphate dehydrogenase [NAD(+)], cytoplasmic (GPD1, P21695); 1-acyl-sn-glycerol-3-phosphate acyltransferase alpha (AGPAT1, Q99943); Diacylglycerol O-acyltransferase 1 (DGAT1, O75907); Phosphatidate phosphatase LPIN1 (LPIN1, Q14693)

Metabolites
Coenzyme A; DG(14:0/18:0/0:0); Dihydroxyacetone phosphate; Docosahexaenoyl-CoA; Glycerol 3-phosphate; Hydrogen Ion; LPA(14:0/0:0); NAD; NADH; PA(14:0/18:0); Phosphate; Stearoyl-CoA; TG(14:0/18:0/22:6(4Z,7Z,10Z,13Z,16Z,19Z)); Tetradecanoyl-CoA; Water

References
PMID 18238778, PMID 21873652, PMID 16214399, PMID 8944226, PMID 24549054, PMID 7772607, PMID 14702039, PMID 17974005